Metabolic pathways - Bifidobacterium breve 689b (part 3 of 4)
KEGG pathway bbrv01100
Organism: Bifidobacterium breve 689b (Prokaryotes > Bacteria > Actinomycetota > Bifidobacterium)
The steps and any description are KEGG's general ones. This genome's genes are matched to them by orthology.

Galactofuranan biosynthesis, decaprenyl phosphate + UDP-GlcNAc (+ dTDP-Rha/UDP-Galf) => GL-5 (module M00888, partly present):
3) Rhamnosyl-N-acetyl-glucosaminyl-decaprenyl diphosphate + UDP-alpha-D-galactofuranose <=> Glycolipid 3. UDP-alpha-D-galactofuranose + Rhamnosyl-N-acetyl-glucosaminyl-decaprenyl diphosphate <=> UDP + Glycolipid 3 (R12078, EC 2.4.1.287). Catalysed by rhamnopyranosyl-N-acetylglucosaminyl-diphospho-decaprenol beta-1,3/1,4-galactofuranosyltransferase: B689b_1352.
4) Glycolipid 3 <=> Glycolipid 4. UDP-alpha-D-galactofuranose + Glycolipid 3 <=> UDP + Glycolipid 4 (R12079, EC 2.4.1.287). Catalysed by rhamnopyranosyl-N-acetylglucosaminyl-diphospho-decaprenol beta-1,3/1,4-galactofuranosyltransferase: B689b_1352.
5) Glycolipid 4 <=> Glycolipid 5. Reaction R12080. No gene is listed for this step.

Further reactions:
  Propanoyl-CoA <=> (S)-Methylmalonyl-CoA. ATP + Propanoyl-CoA + HCO3- <=> ADP + Orthophosphate + (S)-Methylmalonyl-CoA (R01859, EC 6.4.1.3). Catalysed by propionyl-CoA carboxylase beta subunit: B689b_1748; acetyl-CoA/propionyl-CoA/long-chain acyl-CoA carboxylase, biotin carboxylase, biotin carboxyl carrier protein: B689b_1749.
  Acetaldehyde <=> Acetyl-CoA. Acetaldehyde + CoA + NAD+ <=> Acetyl-CoA + NADH + H+ (R00228, EC 1.2.1.10). Catalysed by acetaldehyde dehydrogenase / alcohol dehydrogenase: B689b_1674.
  Phosphoenolpyruvate <=> Oxaloacetate. Orthophosphate + Oxaloacetate <=> H2O + Phosphoenolpyruvate + CO2 (R00345, EC 4.1.1.31). Catalysed by phosphoenolpyruvate carboxylase: B689b_0036.
  2-Oxoglutarate <=> L-Glutamate. L-Glutamate + NADP+ + H2O <=> 2-Oxoglutarate + Ammonia + NADPH + H+ (R00248, EC 1.4.1.13, 1.4.1.4). Catalysed by glutamate dehydrogenase (NADP+): B689b_0013; glutamate synthase (NADPH) large chain: B689b_0947; glutamate synthase (NADPH) small chain: B689b_0948.
  5'-Methylthioadenosine <=> 5-Methylthio-D-ribose. 5'-Methylthioadenosine + H2O <=> Adenine + 5-Methylthio-D-ribose (R01401, EC 3.2.2.9). Catalysed by adenosylhomocysteine nucleosidase: B689b_1724.
  5'-Methylthioadenosine <=> S-Methyl-5-thio-D-ribose 1-phosphate. 5'-Methylthioadenosine + Orthophosphate <=> Adenine + S-Methyl-5-thio-D-ribose 1-phosphate (R01402, EC 2.4.2.28). Catalysed by purine-nucleoside/S-methyl-5'-thioadenosine phosphorylase / adenosine deaminase: B689b_1731.
  D-Glycerate <=> 2-Phospho-D-glycerate. D-Glycerate + ATP <=> 2-Phospho-D-glycerate + ADP (R08572, EC 2.7.1.165). Catalysed by glycerate 2-kinase: B689b_1253.
  L-Glutamate <=> L-Glutamyl-tRNA(Glu). tRNA(Glu) + L-Glutamate + ATP <=> L-Glutamyl-tRNA(Glu) + Diphosphate + AMP (R05578, EC 6.1.1.17). Catalysed by glutamyl-tRNA synthetase: B689b_0177.
  2-Phosphoglycolate <=> Glycolate. 2-Phosphoglycolate + H2O <=> Glycolate + Orthophosphate (R01334, EC 3.1.3.18). Catalysed by phosphoglycolate phosphatase: B689b_1047, B689b_1440.
  Glycine <=> Ammonia. Glycine + Tetrahydrofolate + NAD+ <=> 5,10-Methylenetetrahydrofolate + Ammonia + CO2 + NADH + H+ (R01221, EC 1.4.1.27). Catalysed by dihydrolipoyl dehydrogenase: B689b_0683; glycine cleavage system H protein: B689b_0460.
  3-Ketoglutaryl-[acp] methyl ester <=> 3-Hydroxyglutaryl-[acp] methyl ester. 3-Ketoglutaryl-[acp] methyl ester + NADPH + H+ <=> 3-Hydroxyglutaryl-[acp] methyl ester + NADP+ (R10116, EC 1.1.1.100). Catalysed by 3-oxoacyl-[acyl-carrier protein] reductase: B689b_0118.
  3-Ketopimeloyl-[acp] methyl ester <=> 3-Hydroxypimeloyl-[acp] methyl ester. 3-Ketopimeloyl-[acp] methyl ester + NADPH + H+ <=> 3-Hydroxypimeloyl-[acp] methyl ester + NADP+ (R10120, EC 1.1.1.100). Catalysed by 3-oxoacyl-[acyl-carrier protein] reductase: B689b_0118.
  Guanosine <=> alpha-D-Ribose 1-phosphate. Guanosine + Orthophosphate <=> Guanine + alpha-D-Ribose 1-phosphate (R02147, EC 2.4.2.1). Catalysed by purine-nucleoside/S-methyl-5'-thioadenosine phosphorylase / adenosine deaminase: B689b_1731.
  Riboflavin <=> FMN. ATP + Riboflavin <=> ADP + FMN (R00549, EC 2.7.1.26). Catalysed by riboflavin kinase / FMN adenylyltransferase: B689b_1633.
  FMN <=> FAD. ATP + FMN <=> Diphosphate + FAD (R00161, EC 2.7.7.2). Catalysed by riboflavin kinase / FMN adenylyltransferase: B689b_1633.
  1-Deoxy-D-xylulose 5-phosphate + Iminoglycine + Thiocarboxy-[sulfur-carrier protein] <=> 2-[(2R,5Z)-2-Carboxy-4-methylthiazol-5(2H)-ylidene]ethyl phosphate. 1-Deoxy-D-xylulose 5-phosphate + Iminoglycine + Thiocarboxy-[sulfur-carrier protein] <=> 2-[(2R,5Z)-2-Carboxy-4-methylthiazol-5(2H)-ylidene]ethyl phosphate + Sulfur-carrier protein + 2 H2O (R10247, EC 2.8.1.10). Catalysed by thiazole synthase: B689b_0708.
  Aminoimidazole ribotide <=> 4-Amino-2-methyl-5-(phosphooxymethyl)pyrimidine. Aminoimidazole ribotide + S-Adenosyl-L-methionine <=> 4-Amino-2-methyl-5-(phosphooxymethyl)pyrimidine + 5'-Deoxyadenosine + L-Methionine + Formate + CO (R03472, EC 4.1.99.17). Catalysed by phosphomethylpyrimidine synthase: B689b_1338.
  1,4-Dihydroxy-2-naphthoate + all-trans-Polyprenyl diphosphate <=> Demethylmenaquinol. all-trans-Polyprenyl diphosphate + 1,4-Dihydroxy-2-naphthoate <=> Demethylmenaquinol + Diphosphate + CO2 (R10757, EC 2.5.1.74). Catalysed by 1,4-dihydroxy-2-naphthoate polyprenyltransferase: B689b_1604.
  Xylitol <=> D-Xylulose. Xylitol + NAD+ <=> D-Xylulose + NADH + H+ (R01896, EC 1.1.1.9). Catalysed by D-xylulose reductase: B689b_1676.
  D-Xylulose <=> D-Xylulose 5-phosphate. ATP + D-Xylulose <=> ADP + D-Xylulose 5-phosphate (R01639, EC 2.7.1.17). Catalysed by xylulokinase: B689b_1825.
  (Z)-But-2-ene-1,2,3-tricarboxylate <=> (2S,3R)-3-Hydroxybutane-1,2,3-tricarboxylate. (2S,3R)-3-Hydroxybutane-1,2,3-tricarboxylate <=> (Z)-But-2-ene-1,2,3-tricarboxylate + H2O (R04425, EC 4.2.1.99). Catalysed by aconitate hydratase A / 2-methylisocitrate dehydratase: B689b_1220.
  L-Leucine <=> 4-Methyl-2-oxopentanoate. L-Leucine + 2-Oxoglutarate <=> 4-Methyl-2-oxopentanoate + L-Glutamate (R01090, EC 2.6.1.42). Catalysed by branched-chain amino acid aminotransferase: B689b_0938.
  Oxaloacetate <=> L-Aspartate. L-Aspartate + 2-Oxoglutarate <=> Oxaloacetate + L-Glutamate (R00355, EC 2.6.1.1). Catalysed by aspartate aminotransferase: B689b_1759; aspartate aminotransferase: B689b_1003.
  Pyruvate <=> L-Alanine. L-Alanine + 2-Oxoglutarate <=> Pyruvate + L-Glutamate (R00258, EC 2.6.1.2). Catalysed by alanine-synthesizing transaminase: B689b_1015.
  Indoleglycerol phosphate <=> Indole. Indoleglycerol phosphate <=> Indole + D-Glyceraldehyde 3-phosphate (R02340, EC 4.2.1.20). Catalysed by tryptophan synthase alpha chain: B689b_1060; tryptophan synthase beta chain: B689b_1061.
  5,10-Methylenetetrahydrofolate <=> 5-Methyltetrahydrofolate. 5-Methyltetrahydrofolate + NAD+ <=> 5,10-Methylenetetrahydrofolate + NADH + H+ (R07168, EC 1.5.1.54). Catalysed by methylenetetrahydrofolate reductase (NADH): B689b_0982.
  2-Oxo-3-hydroxy-4-phosphobutanoate <=> O-Phospho-4-hydroxy-L-threonine. O-Phospho-4-hydroxy-L-threonine + 2-Oxoglutarate <=> 2-Oxo-3-hydroxy-4-phosphobutanoate + L-Glutamate (R05085, EC 2.6.1.52). Catalysed by phosphoserine aminotransferase: B689b_1599.
  Adenosine <=> Inosine. Adenosine + H2O <=> Inosine + Ammonia (R01560, EC 3.5.4.4). Catalysed by purine-nucleoside/S-methyl-5'-thioadenosine phosphorylase / adenosine deaminase: B689b_1731.
  Inosine <=> Hypoxanthine. Inosine + Orthophosphate <=> Hypoxanthine + alpha-D-Ribose 1-phosphate (R01863, EC 2.4.2.1). Catalysed by purine-nucleoside/S-methyl-5'-thioadenosine phosphorylase / adenosine deaminase: B689b_1731.
  Thiamine <=> Thiamin diphosphate. ATP + Thiamine <=> AMP + Thiamin diphosphate (R00619, EC 2.7.6.2). Catalysed by thiamine pyrophosphokinase: B689b_1261.
  2-trans,6-trans-Farnesal <=> Farnesoic acid. 2-trans,6-trans-Farnesal + NAD+ + H2O <=> Farnesoic acid + NADH + H+ (R08146, EC 1.2.1.3). Catalysed by aldehyde dehydrogenase (NAD+): B689b_0577.
  L-Threonine <=> 2-Oxobutanoate. L-Threonine <=> 2-Oxobutanoate + Ammonia (R00996, EC 4.3.1.19). Catalysed by threonine dehydratase: B689b_1887.
  Ammonia <=> L-Glutamine. ATP + L-Glutamate + Ammonia <=> ADP + Orthophosphate + L-Glutamine (R00253, EC 6.3.1.2). Catalysed by glutamine synthetase: B689b_0681, B689b_1307.
  Very-long-chain acyl-CoA <=> Very-long-chain alpha-carboxyacyl-CoA. ATP + Very-long-chain acyl-CoA + HCO3- <=> ADP + Orthophosphate + Very-long-chain alpha-carboxyacyl-CoA (R13256, EC 6.4.1.-). Catalysed by acetyl-CoA/propionyl-CoA/long-chain acyl-CoA carboxylase, biotin carboxylase, biotin carboxyl carrier protein: B689b_1749.
  Chorismate <=> Anthranilate. Chorismate + Ammonia <=> Anthranilate + Pyruvate + H2O (R00985, EC 4.1.3.27). Catalysed by anthranilate synthase component I: B689b_1108.
  Chorismate <=> Anthranilate. Chorismate + L-Glutamine <=> Anthranilate + Pyruvate + L-Glutamate (R00986, EC 4.1.3.27). Catalysed by anthranilate synthase component I: B689b_1108.
  Anthranilate <=> N-(5-Phospho-D-ribosyl)anthranilate. N-(5-Phospho-D-ribosyl)anthranilate + Diphosphate <=> Anthranilate + 5-Phospho-alpha-D-ribose 1-diphosphate (R01073, EC 2.4.2.18). Catalysed by anthranilate phosphoribosyltransferase: B689b_1202.
  N-(5-Phospho-D-ribosyl)anthranilate <=> 1-(2-Carboxyphenylamino)-1-deoxy-D-ribulose 5-phosphate (R03509, EC 5.3.1.24). Catalysed by phosphoribosylanthranilate isomerase: B689b_1443; phosphoribosyl isomerase A: B689b_1309.
  Indoleglycerol phosphate <=> L-Tryptophan. L-Serine + Indoleglycerol phosphate <=> L-Tryptophan + D-Glyceraldehyde 3-phosphate + H2O (R02722, EC 4.2.1.20). Catalysed by tryptophan synthase alpha chain: B689b_1060; tryptophan synthase beta chain: B689b_1061.
  O-Phospho-L-homoserine <=> L-Threonine. O-Phospho-L-homoserine + H2O <=> L-Threonine + Orthophosphate (R01466, EC 4.2.3.1). Catalysed by threonine synthase: B689b_0732.
  Ascorbate <=> L-Ascorbate 6-phosphate. Protein N(pi)-phospho-L-histidine + Ascorbate <=> Protein histidine + L-Ascorbate 6-phosphate (R07671, EC 2.7.1.194). Catalysed by ascorbate PTS system EIIA or EIIAB component: B689b_1914; ascorbate PTS system EIIB component: B689b_1913; ascorbate PTS system EIIC component: B689b_1912.
  D-Galacturonate <=> D-Tagaturonate (R01983, EC 5.3.1.12). Catalysed by glucuronate isomerase: B689b_0535.
  L-Serine <=> Pyruvate. L-Serine <=> Pyruvate + Ammonia (R00220, EC 4.3.1.17, 4.3.1.19). Catalysed by L-serine dehydratase: B689b_0747; threonine dehydratase: B689b_1887.
  3-Aminopropanal <=> beta-Alanine. 3-Aminopropanal + NAD+ + H2O <=> beta-Alanine + NADH + H+ (R00904, EC 1.2.1.3). Catalysed by aldehyde dehydrogenase (NAD+): B689b_0577.
  L-Glutamate + L-Cysteine <=> gamma-L-Glutamyl-L-cysteine. ATP + L-Glutamate + L-Cysteine <=> ADP + Orthophosphate + gamma-L-Glutamyl-L-cysteine (R00894, EC 6.3.2.2). Catalysed by glutamate---cysteine ligase: B689b_1474.
  1D-myo-Inositol 3-phosphate <=> myo-Inositol. 1D-myo-Inositol 3-phosphate + H2O <=> myo-Inositol + Orthophosphate (R01187, EC 3.1.3.25). Catalysed by myo-inositol-1(or 4)-monophosphatase: B689b_1405.
  N4-Acetylaminobutanal <=> 4-Acetamidobutanoate. N4-Acetylaminobutanal + NAD+ + H2O <=> 4-Acetamidobutanoate + NADH + H+ (R05050, EC 1.2.1.3). Catalysed by aldehyde dehydrogenase (NAD+): B689b_0577.
  D-arabino-Hex-3-ulose 6-phosphate <=> D-Fructose 6-phosphate (R05339, EC 5.3.1.27). Catalysed by 6-phospho-3-hexuloisomerase: B689b_1820.
  Dihydrolipoylprotein <=> Lipoylprotein. Dihydrolipoylprotein + NAD+ <=> Lipoylprotein + NADH + H+ (R03815, EC 1.8.1.4). Catalysed by dihydrolipoyl dehydrogenase: B689b_0683.
  1-Acyl-sn-glycerol 3-phosphate <=> Phosphatidate. Phosphatidate + CoA <=> 1-Acyl-sn-glycerol 3-phosphate + Acyl-CoA (R02241, EC 2.3.1.51). Catalysed by 1-acyl-sn-glycerol-3-phosphate acyltransferase: B689b_1200.
  2,5-Dioxopentanoate <=> 2-Oxoglutarate. 2,5-Dioxopentanoate + NADP+ + H2O <=> 2-Oxoglutarate + NADPH + H+ (R00264, EC 1.2.1.3). Catalysed by aldehyde dehydrogenase (NAD+): B689b_0577.
  (S)-1-Pyrroline-5-carboxylate <=> L-Proline. L-Proline + NAD+ <=> (S)-1-Pyrroline-5-carboxylate + NADH + H+ (R01248, EC 1.5.1.2). Catalysed by pyrroline-5-carboxylate reductase: B689b_0846.
  Phosphatidate <=> CDP-diacylglycerol. CTP + Phosphatidate <=> Diphosphate + CDP-diacylglycerol (R01799, EC 2.7.7.41). Catalysed by phosphatidate cytidylyltransferase: B689b_1113.
  L-Arogenate <=> L-Phenylalanine. L-Arogenate <=> L-Phenylalanine + H2O + CO2 (R00691, EC 4.2.1.51). Catalysed by chorismate mutase / prephenate dehydratase: B689b_1236.
  UDP-alpha-D-galactose <=> UDP-alpha-D-galactofuranose (R00505, EC 5.4.99.9). Catalysed by UDP-galactopyranose mutase: B689b_1819.
  Hexadecanoic acid <=> Palmitoyl-CoA. ATP + Hexadecanoic acid + CoA <=> AMP + Palmitoyl-CoA + Diphosphate (R01280, EC 6.2.1.3). Catalysed by long-chain-fatty-acid---CoA ligase: B689b_0409, B689b_0932, B689b_1119, B689b_1481.
  D-Ribose 5-phosphate <=> 5-Phospho-alpha-D-ribose 1-diphosphate. ATP + D-Ribose 5-phosphate <=> AMP + 5-Phospho-alpha-D-ribose 1-diphosphate (R01049, EC 2.7.6.1). Catalysed by ribose-phosphate pyrophosphokinase: B689b_0791.
  D-Ribose 5-phosphate + D-Glyceraldehyde 3-phosphate + L-Glutamine <=> Pyridoxal phosphate. D-Ribose 5-phosphate + D-Glyceraldehyde 3-phosphate + L-Glutamine <=> Pyridoxal phosphate + L-Glutamate + 3 H2O + Orthophosphate (R10089, EC 4.3.3.6). Catalysed by pyridoxal 5'-phosphate synthase pdxS subunit: B689b_0545; pyridoxal 5'-phosphate synthase pdxT subunit: B689b_0546.
  2-Oxoadipate <=> Glutaryl-CoA. 2-Oxoadipate + CoA + NAD+ <=> Glutaryl-CoA + CO2 + NADH + H+ (R01933, EC 1.2.1.-). Catalysed by dihydrolipoyl dehydrogenase: B689b_0683.
  Malonyl-[acyl-carrier protein] + Hexadecanoyl-[acp] <=> 3-Oxostearoyl-[acp]. Hexadecanoyl-[acp] + Malonyl-[acyl-carrier protein] <=> 3-Oxostearoyl-[acp] + Acyl-carrier protein + CO2 (R07762, EC 2.3.1.-). Catalysed by fatty acid synthase, bacteria type: B689b_1747.
  3-Oxostearoyl-[acp] <=> (3R)-3-Hydroxyoctadecanoyl-[acyl-carrier protein]. 3-Oxostearoyl-[acp] + NADPH + H+ <=> (3R)-3-Hydroxyoctadecanoyl-[acyl-carrier protein] + NADP+ (R07763, EC 1.1.1.100, 2.3.1.-). Catalysed by 3-oxoacyl-[acyl-carrier protein] reductase: B689b_0118; fatty acid synthase, bacteria type: B689b_1747.
  (3R)-3-Hydroxyoctadecanoyl-[acyl-carrier protein] <=> (2E)-Octadecenoyl-[acp]. (3R)-3-Hydroxyoctadecanoyl-[acyl-carrier protein] <=> (2E)-Octadecenoyl-[acp] + H2O (R07764, EC 2.3.1.-). Catalysed by fatty acid synthase, bacteria type: B689b_1747.
  (2E)-Octadecenoyl-[acp] <=> Octadecanoyl-[acyl-carrier protein]. (2E)-Octadecenoyl-[acp] + NADH + H+ <=> Octadecanoyl-[acyl-carrier protein] + NAD+ (R07765, EC 2.3.1.-). Catalysed by fatty acid synthase, bacteria type: B689b_1747.
  Octanoic acid <=> [Lipoyl-carrier protein E2]-N6-octanoyl-L-lysine. ATP + Octanoic acid + Lipoyl-carrier protein E2 <=> [Lipoyl-carrier protein E2]-N6-octanoyl-L-lysine + AMP + Diphosphate (R12429, EC 6.3.1.20). Catalysed by lipoate---protein ligase: B689b_0464.
  CoA <=> Acyl-carrier protein. CoA + Apo-[acyl-carrier protein] <=> Adenosine 3',5'-bisphosphate + Acyl-carrier protein (R01625, EC 2.7.8.7). Catalysed by holo-[acyl-carrier protein] synthase: B689b_0353.
  Hexadecanoyl-[acp] <=> Palmitoyl-CoA. Hexadecanoyl-[acp] + CoA <=> Palmitoyl-CoA + Acyl-carrier protein (R10700, EC 2.3.1.-). Catalysed by fatty acid synthase, bacteria type: B689b_1747.
  Propanoyl-CoA <=> Propanoyl phosphate. Propanoyl-CoA + Orthophosphate <=> Propanoyl phosphate + CoA (R00921, EC 2.3.1.8). Catalysed by phosphate acetyltransferase: B689b_0790.
  Fumarate <=> L-Aspartate. L-Aspartate <=> Fumarate + Ammonia (R00490, EC 4.3.1.1). Catalysed by aspartate ammonia-lyase: B689b_0339.
  L-Glutamate <=> L-Glutamine. L-Glutamine + H2O <=> L-Glutamate + Ammonia (R00256, EC 6.3.5.5). Catalysed by carbamoyl-phosphate synthase large subunit: B689b_0642; carbamoyl-phosphate synthase small subunit: B689b_0641.
  L-Glutamate <=> D-Glutamate (R00260, EC 5.1.1.3). Catalysed by glutamate racemase: B689b_0655.
  2-Oxoglutarate <=> L-Glutamate. 2 L-Glutamate + NADP+ <=> L-Glutamine + 2-Oxoglutarate + NADPH + H+ (R00114, EC 1.4.1.13). Catalysed by glutamate synthase (NADPH) large chain: B689b_0947; glutamate synthase (NADPH) small chain: B689b_0948.
  (4R)-4-Hydroxy-2-oxoglutarate <=> L-erythro-4-Hydroxyglutamate. L-erythro-4-Hydroxyglutamate + 2-Oxoglutarate <=> (4R)-4-Hydroxy-2-oxoglutarate + L-Glutamate (R05052, EC 2.6.1.1). Catalysed by aspartate aminotransferase: B689b_1759; aspartate aminotransferase: B689b_1003.
  Pyridoxine <=> Pyridoxine phosphate. ATP + Pyridoxine <=> ADP + Pyridoxine phosphate (R01909, EC 2.7.1.35). Catalysed by pyridoxine kinase: B689b_0839.
  Glycine <=> L-Threonine. L-Threonine <=> Glycine + Acetaldehyde (R00751, EC 4.1.2.48). Catalysed by threonine aldolase: B689b_0598.
  Acetaldehyde <=> Acetate. Acetaldehyde + NAD+ + H2O <=> Acetate + NADH + H+ (R00710, EC 1.2.1.3). Catalysed by aldehyde dehydrogenase (NAD+): B689b_0577.
  Acetyl phosphate <=> Acetate. Acetyl phosphate + H2O <=> Acetate + Orthophosphate (R00317, EC 3.6.1.7). Catalysed by acylphosphatase: B689b_1315.
  Pyruvate <=> Acetyl-CoA. Pyruvate + CoA + NAD+ <=> Acetyl-CoA + CO2 + NADH + H+ (R00209, EC 1.2.1.104). Catalysed by dihydrolipoyl dehydrogenase: B689b_0683.
  Pyruvate <=> Acetyl-CoA. Acetyl-CoA + Formate <=> CoA + Pyruvate (R00212, EC 2.3.1.54). Catalysed by formate C-acetyltransferase: B689b_0819.
  Pyruvate <=> (S)-Lactate. (S)-Lactate + NAD+ <=> Pyruvate + NADH + H+ (R00703, EC 1.1.1.27). Catalysed by L-lactate dehydrogenase: B689b_1013, B689b_1302.
  Pyruvate <=> L-Cysteine. L-Cysteine + H2O <=> Hydrogen sulfide + Pyruvate + Ammonia (R00782, EC 4.4.1.13). Catalysed by cysteine-S-conjugate beta-lyase: B689b_0649; cysteine-S-conjugate beta-lyase: B689b_0829.
  L-Cystine <=> Thiocysteine. L-Cystine + H2O <=> Pyruvate + Ammonia + Thiocysteine (R02408, EC 4.4.1.13). Catalysed by cysteine-S-conjugate beta-lyase: B689b_0649; cysteine-S-conjugate beta-lyase: B689b_0829.
  L-Cysteate <=> 3-Sulfopyruvate. L-Cysteate + 2-Oxoglutarate <=> 3-Sulfopyruvate + L-Glutamate (R02433, EC 2.6.1.1). Catalysed by aspartate aminotransferase: B689b_1759; aspartate aminotransferase: B689b_1003.
  D-Alanine <=> D-Alanyl-D-alanine. ATP + 2 D-Alanine <=> ADP + Orthophosphate + D-Alanyl-D-alanine (R01150, EC 6.3.2.4). Catalysed by D-alanine-D-alanine ligase: B689b_0332.
  3-Sulfinylpyruvate <=> 3-Sulfino-L-alanine. 3-Sulfino-L-alanine + 2-Oxoglutarate <=> 3-Sulfinylpyruvate + L-Glutamate (R02619, EC 2.6.1.1). Catalysed by aspartate aminotransferase: B689b_1759; aspartate aminotransferase: B689b_1003.
  L-Cysteine + [Enzyme]-cysteine <=> [Enzyme]-S-sulfanylcysteine. [Enzyme]-cysteine + L-Cysteine <=> [Enzyme]-S-sulfanylcysteine + L-Alanine (R07460, EC 2.8.1.7). Catalysed by cysteine desulfurase: B689b_1244.
  Mercaptopyruvate <=> L-Cysteine. L-Cysteine + 2-Oxoglutarate <=> Mercaptopyruvate + Glutamate (R00896, EC 2.6.1.1). Catalysed by aspartate aminotransferase: B689b_1759; aspartate aminotransferase: B689b_1003.
  Phosphoenolpyruvate <=> Pyruvate. Nucleoside triphosphate + Pyruvate <=> NDP + Phosphoenolpyruvate (R02320, EC 2.7.1.40). Catalysed by pyruvate kinase: B689b_0774.
  Oxaloacetate <=> L-Aspartate. L-Aspartate + H2O + Oxygen <=> Oxaloacetate + Ammonia + Hydrogen peroxide (R00357, EC 1.4.3.16). Catalysed by L-aspartate oxidase: B689b_1246.
  2-Oxoglutarate <=> Succinyl-CoA. 2-Oxoglutarate + CoA + NAD+ <=> Succinyl-CoA + CO2 + NADH + H+ (R08549, EC 1.2.1.105). Catalysed by dihydrolipoyl dehydrogenase: B689b_0683.
  (S)-Methylmalonate semialdehyde <=> Methylmalonate. (S)-Methylmalonate semialdehyde + NAD+ + H2O <=> Methylmalonate + NADH + H+ (R03869, EC 1.2.1.3). Catalysed by aldehyde dehydrogenase (NAD+): B689b_0577.
  Mandelonitrile <=> Prunasin. Prunasin + H2O <=> Mandelonitrile + D-Glucose (R02558, EC 3.2.1.21). Catalysed by beta-glucosidase: B689b_1167, B689b_1452, B689b_1463, B689b_1924, B689b_1928; beta-glucosidase: B689b_1690.
  Prunasin <=> Amygdalin. Prunasin + D-Glucose <=> Amygdalin + H2O (R02985, EC 3.2.1.21). Catalysed by beta-glucosidase: B689b_1167, B689b_1452, B689b_1463, B689b_1924, B689b_1928; beta-glucosidase: B689b_1690.
  Isoquercitrin <=> Rutin. Rutin + H2O <=> Isoquercitrin + beta-L-Rhamnose (R13063, EC 3.2.1.40). Catalysed by alpha-L-rhamnosidase: B689b_0522.
  Quercetin <=> Isoquercitrin. Isoquercitrin + H2O <=> Quercetin + beta-D-Glucose (R13065, EC 3.2.1.21). Catalysed by beta-glucosidase: B689b_1167, B689b_1452, B689b_1463, B689b_1924, B689b_1928; beta-glucosidase: B689b_1690.
  Itaconate <=> Itaconyl-CoA. ATP + Itaconate + CoA <=> ADP + Orthophosphate + Itaconyl-CoA (R02404, EC 6.2.1.5). Catalysed by succinyl-CoA synthetase alpha subunit: B689b_1034; succinyl-CoA synthetase beta subunit: B689b_1033.
  GTP <=> Guanosine 3'-diphosphate 5'-triphosphate. ATP + GTP <=> AMP + Guanosine 3'-diphosphate 5'-triphosphate (R00429, EC 2.7.6.5). Catalysed by GTP diphosphokinase / guanosine-3',5'-bis(diphosphate) 3'-diphosphatase: B689b_1181; GTP pyrophosphokinase: B689b_1215.
  Guanosine 3'-diphosphate 5'-triphosphate <=> Guanosine 3',5'-bis(diphosphate). Guanosine 3'-diphosphate 5'-triphosphate + H2O <=> Guanosine 3',5'-bis(diphosphate) + Orthophosphate (R03409, EC 3.6.1.11, 3.6.1.40). Catalysed by exopolyphosphatase / guanosine-5'-triphosphate,3'-diphosphate pyrophosphatase: B689b_0745, B689b_1485.
  Guanosine 3',5'-bis(diphosphate) <=> GDP. Guanosine 3',5'-bis(diphosphate) + H2O <=> GDP + Diphosphate (R00336, EC 3.1.7.2). Catalysed by GTP diphosphokinase / guanosine-3',5'-bis(diphosphate) 3'-diphosphatase: B689b_1181.
  GDP <=> GTP. GTP + Pyruvate <=> GDP + Phosphoenolpyruvate (R00430, EC 2.7.1.40). Catalysed by pyruvate kinase: B689b_0774.
  Guanine <=> GMP. GMP + Diphosphate <=> Guanine + 5-Phospho-alpha-D-ribose 1-diphosphate (R01229, EC 2.4.2.22, 2.4.2.8). Catalysed by hypoxanthine phosphoribosyltransferase: B689b_1532; xanthine phosphoribosyltransferase: B689b_0894.
  Xanthine <=> Xanthosine 5'-phosphate. Xanthosine 5'-phosphate + Diphosphate <=> Xanthine + 5-Phospho-alpha-D-ribose 1-diphosphate (R02142, EC 2.4.2.22, 2.4.2.8). Catalysed by hypoxanthine phosphoribosyltransferase: B689b_1532; xanthine phosphoribosyltransferase: B689b_0894.
  dGTP <=> dGMP. dGTP + H2O <=> dGMP + Diphosphate (R01855, EC 3.6.1.-). Catalysed by XTP/dITP diphosphohydrolase: B689b_0399.
  dGTP <=> Deoxyguanosine. dGTP + H2O <=> Deoxyguanosine + Triphosphate (R01856, EC 3.1.5.1). Catalysed by dGTPase: B689b_0541.
  GTP <=> dGTP. GTP + Formate <=> dGTP + CO2 + H2O (R11633, EC 1.1.98.6). Catalysed by ribonucleoside-triphosphate reductase (formate): B689b_1477.
  Dihydrofolate <=> Folate. Dihydrofolate + NAD+ <=> Folate + NADH + H+ (R02235, EC 1.5.1.3). Catalysed by dihydrofolate reductase: B689b_1592.
  Folate <=> Tetrahydrofolate. Tetrahydrofolate + 2 NAD+ <=> Folate + 2 NADH + 2 H+ (R00937, EC 1.5.1.3). Catalysed by dihydrofolate reductase: B689b_1592.
  Tetrahydrofolate <=> 10-Formyltetrahydrofolate. L-Methionyl-tRNA + 10-Formyltetrahydrofolate <=> Tetrahydrofolate + N-Formylmethionyl-tRNA (R03940, EC 2.1.2.9). Catalysed by methionyl-tRNA formyltransferase: B689b_1419.
  Folate <=> Tetrahydrofolate. Tetrahydrofolate + 2 NADP+ <=> Folate + 2 NADPH + 2 H+ (R00940, EC 1.5.1.3). Catalysed by dihydrofolate reductase: B689b_1592.
  Dihydrofolate <=> Folate. Dihydrofolate + NADP+ <=> Folate + NADPH + H+ (R02236, EC 1.5.1.3). Catalysed by dihydrofolate reductase: B689b_1592.
  L-Methionine <=> Methanethiol. O-Acetyl-L-homoserine + Methanethiol <=> L-Methionine + Acetate (R00651, EC 2.5.1.49). Catalysed by O-acetylhomoserine (thiol)-lyase: B689b_0840.
  Adenylyl sulfate <=> P1,P4-Bis(5'-adenosyl)tetraphosphate. Adenylyl sulfate + ATP <=> Sulfate + P1,P4-Bis(5'-adenosyl)tetraphosphate (R01618, EC 2.7.7.53). Catalysed by ATP adenylyltransferase: B689b_1026.
  Adenosine <=> Adenine. Adenosine + Orthophosphate <=> Adenine + alpha-D-Ribose 1-phosphate (R01561, EC 2.4.2.1). Catalysed by purine-nucleoside/S-methyl-5'-thioadenosine phosphorylase / adenosine deaminase: B689b_1731.
  AMP <=> Adenine. AMP + Diphosphate <=> Adenine + 5-Phospho-alpha-D-ribose 1-diphosphate (R00190, EC 2.4.2.7). Catalysed by adenine phosphoribosyltransferase: B689b_1032.
  P1,P4-Bis(5'-adenosyl)tetraphosphate <=> ADP. ADP + ATP <=> Orthophosphate + P1,P4-Bis(5'-adenosyl)tetraphosphate (R00126, EC 2.7.7.53). Catalysed by ATP adenylyltransferase: B689b_1026.
  dATP <=> dADP. dATP + Pyruvate <=> dADP + Phosphoenolpyruvate (R01138, EC 2.7.1.40). Catalysed by pyruvate kinase: B689b_0774.
  dADP <=> dAMP. ATP + dAMP <=> ADP + dADP (R01547, EC 2.7.4.3). Catalysed by adenylate kinase: B689b_1649.
  ATP <=> dATP. ATP + Formate <=> dATP + CO2 + H2O (R11634, EC 1.1.98.6). Catalysed by ribonucleoside-triphosphate reductase (formate): B689b_1477.
  1-(5'-Phosphoribosyl)-5-amino-4-imidazolecarboxamide <=> 5-Amino-4-imidazolecarboxyamide. 1-(5'-Phosphoribosyl)-5-amino-4-imidazolecarboxamide + Diphosphate <=> 5-Amino-4-imidazolecarboxyamide + 5-Phospho-alpha-D-ribose 1-diphosphate (R04378, EC 2.4.2.7). Catalysed by adenine phosphoribosyltransferase: B689b_1032.
  IMP <=> Hypoxanthine. IMP + Diphosphate <=> Hypoxanthine + 5-Phospho-alpha-D-ribose 1-diphosphate (R01132, EC 2.4.2.8). Catalysed by hypoxanthine phosphoribosyltransferase: B689b_1532.
  Dimethylallyl diphosphate <=> tRNA containing 6-isopentenyladenosine. Dimethylallyl diphosphate + tRNA adenine <=> Diphosphate + tRNA containing 6-isopentenyladenosine (R01122, EC 2.5.1.75). Catalysed by tRNA dimethylallyltransferase: B689b_1213.
  3-Methyl-2-oxobutanoic acid <=> L-Valine. L-Valine + Pyruvate <=> 3-Methyl-2-oxobutanoic acid + L-Alanine (R01215, EC 2.6.1.66). Catalysed by alanine-synthesizing transaminase: B689b_1015.
  2-Oxobutanoate <=> Propanoyl-CoA. 2-Oxobutanoate + CoA <=> Propanoyl-CoA + Formate (R06987, EC 2.3.1.54). Catalysed by formate C-acetyltransferase: B689b_0819.
  D-Fructose <=> D-Fructose 6-phosphate. ATP + D-Fructose <=> ADP + D-Fructose 6-phosphate (R00760, EC 2.7.1.4). Catalysed by fructokinase: B689b_1281.
  D-Fructose 1-phosphate <=> Glycerone phosphate. D-Fructose 1-phosphate <=> Glycerone phosphate + D-Glyceraldehyde (R02568, EC 4.1.2.13). Catalysed by fructose-bisphosphate aldolase, class II: B689b_0084.
  D-Fructose <=> D-Fructose 1-phosphate. Protein N(pi)-phospho-L-histidine + D-Fructose <=> Protein histidine + D-Fructose 1-phosphate (R03232, EC 2.7.1.202). Catalysed by fructose PTS system EIIA component: B689b_1410; fructose PTS system EIIB component: B689b_1409; fructose PTS system EIIBC or EIIC component: B689b_1408.
  alpha-D-Glucose <=> beta-D-Glucose (R01602, EC 5.1.3.3). Catalysed by aldose 1-epimerase: B689b_1265, B689b_1266.
  beta-D-Glucose <=> beta-D-Glucose 6-phosphate. ATP + beta-D-Glucose <=> ADP + beta-D-Glucose 6-phosphate (R01600, EC 2.7.1.2). Catalysed by glucokinase: B689b_0140, B689b_0860, B689b_1279, B689b_1523.
  beta-D-Glucose <=> beta-D-Glucose 6-phosphate. Polyphosphate + beta-D-Glucose <=> Polyphosphate + beta-D-Glucose 6-phosphate (R02187, EC 2.7.1.63). Catalysed by polyphosphate glucokinase: B689b_1350.
  alpha-D-Glucose <=> Dextrin. Dextrin + H2O <=> D-Glucose + Dextrin (R01791, EC 3.2.1.10). Catalysed by oligo-1,6-glucosidase: B689b_0555, B689b_1888.
  CTP <=> CMP. CTP + H2O <=> CMP + Diphosphate (R00515, EC 3.6.1.-). Catalysed by nucleoside triphosphate pyrophosphatase: B689b_1778.
  Cytidine <=> Uridine. Cytidine + H2O <=> Uridine + Ammonia (R01878, EC 3.5.4.5). Catalysed by cytidine deaminase: B689b_0901.
  dCTP <=> dUTP. dCTP + H2O <=> dUTP + Ammonia (R02325, EC 3.5.4.13). Catalysed by dCTP deaminase: B689b_1899.
  dUDP <=> dUMP. ATP + dUMP <=> ADP + dUDP (R02098, EC 2.7.4.9). Catalysed by dTMP kinase: B689b_0158.
  dUTP <=> UTP. UTP + Formate <=> dUTP + CO2 + H2O (R11635, EC 1.1.98.6). Catalysed by ribonucleoside-triphosphate reductase (formate): B689b_1477.
  CTP <=> dCTP. CTP + Formate <=> dCTP + CO2 + H2O (R11636, EC 1.1.98.6). Catalysed by ribonucleoside-triphosphate reductase (formate): B689b_1477.
  L-Serine <=> Dehydroalanine. L-Serine <=> Dehydroalanine + H2O (R00590, EC 4.3.1.17). Catalysed by L-serine dehydratase: B689b_0747.
  L-Serine <=> L-Cysteine. L-Serine + Hydrogen sulfide <=> L-Cysteine + H2O (R00891, EC 4.2.1.22). Catalysed by cystathionine beta-synthase: B689b_0516.
  Chitin <=> N-Acetyl-D-glucosamine. Chitin + H2O <=> N-Acetyl-D-glucosamine + Chitin (R01206, EC 3.2.1.14). Catalysed by chitinase: B689b_0635.
  Chitin <=> Chitobiose. Chitin + H2O <=> Chitobiose + Chitin (R02334, EC 3.2.1.14). Catalysed by chitinase: B689b_0635.
  Chitobiose <=> N-Acetyl-D-glucosamine. Chitobiose + H2O <=> 2 N-Acetyl-D-glucosamine (R00022, EC 3.2.1.52). Catalysed by beta-N-acetylhexosaminidase: B689b_0736.
  Hydroxyproline <=> L-1-Pyrroline-3-hydroxy-5-carboxylate. Hydroxyproline + NAD+ <=> L-1-Pyrroline-3-hydroxy-5-carboxylate + NADH + H+ (R03291, EC 1.5.1.2). Catalysed by pyrroline-5-carboxylate reductase: B689b_0846.
  Hydroxyproline <=> L-1-Pyrroline-3-hydroxy-5-carboxylate. Hydroxyproline + NADP+ <=> L-1-Pyrroline-3-hydroxy-5-carboxylate + NADPH + H+ (R03293, EC 1.5.1.2). Catalysed by pyrroline-5-carboxylate reductase: B689b_0846.
  alpha-D-Ribose 1-phosphate <=> D-Ribose 5-phosphate (R01057, EC 5.4.2.2). Catalysed by phosphoglucomutase: B689b_1624.
  UMP <=> UTP. UTP + H2O <=> UMP + Diphosphate (R00662, EC 3.6.1.-). Catalysed by nucleoside triphosphate pyrophosphatase: B689b_1778.
  UMP <=> Uracil. UMP + Diphosphate <=> Uracil + 5-Phospho-alpha-D-ribose 1-diphosphate (R00966, EC 2.4.2.9). Catalysed by uracil phosphoribosyltransferase: B689b_1809.
  Thiamin diphosphate <=> Thiamin triphosphate. Thiamin diphosphate + ADP <=> Thiamin triphosphate + AMP (R11319, EC 2.7.4.3). Catalysed by adenylate kinase: B689b_1649.
  Inositol 1-phosphate <=> myo-Inositol. Inositol 1-phosphate + H2O <=> myo-Inositol + Orthophosphate (R01185, EC 3.1.3.25). Catalysed by myo-inositol-1(or 4)-monophosphatase: B689b_1405.
  meso-2,6-Diaminoheptanedioate <=> UDP-N-acetylmuramoyl-L-alanyl-gamma-D-glutamyl-meso-2,6-diaminopimelate. ATP + UDP-N-acetylmuramoyl-L-alanyl-D-glutamate + meso-2,6-Diaminoheptanedioate <=> ADP + Orthophosphate + UDP-N-acetylmuramoyl-L-alanyl-gamma-D-glutamyl-meso-2,6-diaminopimelate (R02788, EC 6.3.2.13). Catalysed by UDP-N-acetylmuramoyl-L-alanyl-D-glutamate--2,6-diaminopimelate ligase: B689b_1269.
  UDP-N-acetylmuramoyl-L-alanyl-gamma-D-glutamyl-meso-2,6-diaminopimelate <=> UDP-N-acetylmuramoyl-L-alanyl-D-glutamyl-6-carboxy-L-lysyl-D-alanyl-D-alanine. ATP + UDP-N-acetylmuramoyl-L-alanyl-gamma-D-glutamyl-meso-2,6-diaminopimelate + D-Alanyl-D-alanine <=> ADP + Orthophosphate + UDP-N-acetylmuramoyl-L-alanyl-D-glutamyl-6-carboxy-L-lysyl-D-alanyl-D-alanine (R04617, EC 6.3.2.10). Catalysed by UDP-N-acetylmuramoyl-tripeptide--D-alanyl-D-alanine ligase: B689b_1290.
